blankName (QuantitativeBiology/ai-hackathon-humangem): Fatty acid biosynthesis (unsaturated)
Organism: Homo sapiens
32 reactions and 15 genes.

1. MAR02305, EC 2.3.1.199
   H+ + malonyl-CoA + oleoyl-CoA => 3-oxo-11-cis-eicosenoyl-CoA + CO2 + CoA  (cytosol)
   Genes: ELOVL5 or ELOVL1 or ELOVL4 or ELOVL3 or ELOVL7 or ELOVL6 or ELOVL2
   Evidence: PMID 10970790
   MetaNetX MNXR103830

2. MAR02307, EC 1.1.1.330
   3-oxo-11-cis-eicosenoyl-CoA + H+ + NADPH => 3(S)-hydroxy-11-cis-eicosenoyl-CoA + NADP+  (cytosol)
   Genes: HSD17B12
   Evidence: PMID 10970790
   MetaNetX MNXR103833

3. MAR02309, EC 4.2.1.134
   3(S)-hydroxy-11-cis-eicosenoyl-CoA => H2O + trans,cis-2,11-eicosadienoyl-CoA  (cytosol)
   Genes: HACD3 or HIGD2A or HACD1 or HACD4 or HACD2
   Evidence: PMID 10970790
   MetaNetX MNXR103834

4. MAR02311, EC 1.3.1.93
   H+ + NADPH + trans,cis-2,11-eicosadienoyl-CoA => (11Z)-eicosenoyl-CoA + NADP+  (cytosol)
   Genes: TECR or TECRL
   Evidence: PMID 10970790
   MetaNetX MNXR103835

5. MAR02315, EC 2.3.1.199
   (11Z)-eicosenoyl-CoA + H+ + malonyl-CoA => 3-oxo-13cis-docosenoyl-CoA + CO2 + CoA  (cytosol)
   Genes: ELOVL5 or ELOVL1 or ELOVL4 or ELOVL3 or ELOVL7 or ELOVL6 or ELOVL2
   Evidence: PMID 10970790
   MetaNetX MNXR103831

6. MAR02317, EC 1.1.1.330
   3-oxo-13cis-docosenoyl-CoA + H+ + NADPH => 3(S)-hydroxy-13-cis-docosenoyl-CoA + NADP+  (cytosol)
   Genes: HSD17B12
   Evidence: PMID 10970790
   MetaNetX MNXR103836

7. MAR02319, EC 4.2.1.134
   3(S)-hydroxy-13-cis-docosenoyl-CoA => H2O + trans,cis-2,13-docosadienoyl-CoA  (cytosol)
   Genes: HACD3 or HIGD2A or HACD1 or HACD4 or HACD2
   Evidence: PMID 10970790
   MetaNetX MNXR103837

8. MAR02321, EC 1.3.1.93
   H+ + NADPH + trans,cis-2,13-docosadienoyl-CoA => (13Z)-docosenoyl-CoA + NADP+  (cytosol)
   Genes: TECR or TECRL
   Evidence: PMID 10970790
   MetaNetX MNXR103838

9. MAR02324, EC 2.3.1.199
   (13Z)-docosenoyl-CoA + H+ + malonyl-CoA => 3-oxo-cis-15-tetracosaenoyl-CoA + CO2 + CoA  (cytosol)
   Genes: ELOVL5 or ELOVL1 or ELOVL4 or ELOVL3 or ELOVL7 or ELOVL6 or ELOVL2
   Evidence: PMID 10970790
   MetaNetX MNXR103832

10. MAR02326, EC 1.1.1.330
   3-oxo-cis-15-tetracosaenoyl-CoA + H+ + NADPH => 3(S)-hydroxy-cis-15-tetracosaenoyl-CoA + NADP+  (cytosol)
   Genes: HSD17B12
   Evidence: PMID 10970790
   MetaNetX MNXR103840

11. MAR02328, EC 4.2.1.134
   3(S)-hydroxy-cis-15-tetracosaenoyl-CoA => H2O + trans,cis-2,15-tetracosadienoyl-CoA  (cytosol)
   Genes: HACD3 or HIGD2A or HACD1 or HACD4 or HACD2
   Evidence: PMID 10970790
   MetaNetX MNXR103841

12. MAR02330, EC 1.3.1.93
   H+ + NADPH + trans,cis-2,15-tetracosadienoyl-CoA => (15Z)-tetracosenoyl-CoA + NADP+  (cytosol)
   Genes: TECR or TECRL
   Evidence: PMID 10970790
   MetaNetX MNXR103842

13. MAR02332, EC 2.3.1.199
   (15Z)-tetracosenoyl-CoA + H+ + malonyl-CoA => 3-oxo-hexacosenoyl-CoA + CO2 + CoA  (cytosol)
   Genes: ELOVL5 or ELOVL1 or ELOVL4 or ELOVL3 or ELOVL7 or ELOVL6 or ELOVL2
   Evidence: PMID 10970790

14. MAR02334, EC 1.1.1.330
   3-oxo-hexacosenoyl-CoA + H+ + NADPH => 3(S)-hydroxy-hexacosenoyl-CoA + NADP+  (cytosol)
   Genes: HSD17B12
   Evidence: PMID 10970790

15. MAR02336, EC 4.2.1.134
   3(S)-hydroxy-hexacosenoyl-CoA => H2O + trans,cis-2,17-hexacosadienoyl-CoA  (cytosol)
   Genes: HACD3 or HIGD2A or HACD1 or HACD4 or HACD2
   Evidence: PMID 10970790

16. MAR02338, EC 1.3.1.93
   H+ + NADPH + trans,cis-2,17-hexacosadienoyl-CoA => hexacosenoyl-CoA + NADP+  (cytosol)
   Genes: TECR or TECRL
   Evidence: PMID 10970790

17. MAR02342, EC 2.3.1.199
   cis-vaccenoyl-CoA + H+ + malonyl-CoA => 3-oxo-13-cis-eicosenoyl-CoA + CO2 + CoA  (cytosol)
   Genes: ELOVL5 or ELOVL1 or ELOVL4 or ELOVL3 or ELOVL7 or ELOVL6 or ELOVL2
   Evidence: PMID 10970790

18. MAR02343, EC 1.1.1.330
   3-oxo-13-cis-eicosenoyl-CoA + H+ + NADPH => 3(S)-hydroxy-13-cis-eicosenoyl-CoA + NADP+  (cytosol)
   Genes: HSD17B12
   Evidence: PMID 10970790

19. MAR02344, EC 4.2.1.134
   3(S)-hydroxy-13-cis-eicosenoyl-CoA => H2O + trans,cis-2,13-eicosadienoyl-CoA  (cytosol)
   Genes: HACD3 or HIGD2A or HACD1 or HACD4 or HACD2
   Evidence: PMID 10970790

20. MAR02345, EC 1.3.1.93
   H+ + NADPH + trans,cis-2,13-eicosadienoyl-CoA => (13Z)-eicosenoyl-CoA + NADP+  (cytosol)
   Genes: TECR or TECRL
   Evidence: PMID 10970790

21. MAR02347, EC 2.3.1.199
   (7Z)-octadecenoyl-CoA + H+ + malonyl-CoA => 3-oxo-9-cis-eicosenoyl-CoA + CO2 + CoA  (cytosol)
   Genes: ELOVL5 or ELOVL1 or ELOVL4 or ELOVL3 or ELOVL7 or ELOVL6 or ELOVL2
   Evidence: PMID 10970790

22. MAR02348, EC 1.1.1.330
   3-oxo-9-cis-eicosenoyl-CoA + H+ + NADPH => 3(S)-hydroxy-9-cis-eicosenoyl-CoA + NADP+  (cytosol)
   Genes: HSD17B12
   Evidence: PMID 10970790

23. MAR02349, EC 4.2.1.134
   3(S)-hydroxy-9-cis-eicosenoyl-CoA => H2O + trans,cis-2,9-eicosadienoyl-CoA  (cytosol)
   Genes: HACD3 or HIGD2A or HACD1 or HACD4 or HACD2
   Evidence: PMID 10970790

24. MAR02350, EC 1.3.1.93
   H+ + NADPH + trans,cis-2,9-eicosadienoyl-CoA => 9-eicosenoyl-CoA + NADP+  (cytosol)
   Genes: TECR or TECRL
   Evidence: PMID 10970790

25. MAR02353, EC 2.3.1.199
   9-eicosenoyl-CoA + H+ + malonyl-CoA => 3-oxo-11cis-docosenoyl-CoA + CO2 + CoA  (cytosol)
   Genes: ELOVL5 or ELOVL1 or ELOVL4 or ELOVL3 or ELOVL7 or ELOVL6 or ELOVL2
   Evidence: PMID 10970790

26. MAR02354, EC 1.1.1.330
   3-oxo-11cis-docosenoyl-CoA + H+ + NADPH => 3(S)-hydroxy-11-cis-docosenoyl-CoA + NADP+  (cytosol)
   Genes: HSD17B12
   Evidence: PMID 10970790

27. MAR02355, EC 4.2.1.134
   3(S)-hydroxy-11-cis-docosenoyl-CoA => H2O + trans,cis-2,11-docosadienoyl-CoA  (cytosol)
   Genes: HACD3 or HIGD2A or HACD1 or HACD4 or HACD2
   Evidence: PMID 10970790

28. MAR02356, EC 1.3.1.93
   H+ + NADPH + trans,cis-2,11-docosadienoyl-CoA => (11Z)-docosenoyl-CoA + NADP+  (cytosol)
   Genes: TECR or TECRL
   Evidence: PMID 10970790

29. MAR02361, EC 2.3.1.199
   (6Z,9Z)-octadecadienoyl-CoA + H+ + malonyl-CoA => 3-oxo-eicosadienoyl-CoA + CO2 + CoA  (cytosol)
   Genes: ELOVL5 or ELOVL1 or ELOVL4 or ELOVL3 or ELOVL7 or ELOVL6 or ELOVL2
   Evidence: PMID 10970790

30. MAR02362, EC 1.1.1.330
   3-oxo-eicosadienoyl-CoA + H+ + NADPH => 3(S)-hydroxy-3-oxo-eicosadienoyl-CoA + NADP+  (cytosol)
   Genes: HSD17B12
   Evidence: PMID 10970790

31. MAR02363, EC 4.2.1.134
   3(S)-hydroxy-3-oxo-eicosadienoyl-CoA => H2O + trans,cis-2,8,11-eicosatrienoyl-CoA  (cytosol)
   Genes: HACD3 or HIGD2A or HACD1 or HACD4 or HACD2
   Evidence: PMID 10970790

32. MAR02364, EC 1.3.1.93
   H+ + NADPH + trans,cis-2,8,11-eicosatrienoyl-CoA => (8Z,11Z)-eicosadienoyl-CoA + NADP+  (cytosol)
   Genes: TECR or TECRL
   Evidence: PMID 10970790